One subsystem of 210.8698 (emmamglass/PATHGENN), a genome-scale metabolic model of Helicobacter pylori: 13 reactions and 14 genes.
The model file names no subsystems; reactions are grouped by the subsystem or pathway that their identifiers have in BiGG, VMH, KEGG or MetaCyc, so a group may be only a fragment of its pathway.
Gene identifiers with a prefix, such as hpl:HPB8_803, appear to be sequence matches in KEGG and can belong to other species.

1. RXN-10642, EC 4.1.1.37
   UroporphyrinogenI + 4 H+ → CoproporphyrinogenI + 4 CO2  (cytosol)
   Genes: hpl:HPB8_803

2. S-Adenosyl-L-Methionine:Cobalt-Precorrin-5B (C1)-Methyltransferase, EC 2.1.1.195
   Cobalt-precorrin 5B + S-Adenosyl-L-methionine ⇌ Cobalt-precorrin 6 + S-Adenosyl-homocysteine + H+  (cytosol)
   Genes: fpra:CG447_11805 or pth:PTH_0951

3. CobT, EC 2.4.2.21
   Dimethylbenzimidazole + Nicotinate ribonucleotide ⇌ alpha-Ribazole 5'-phosphate + H+ + Niacin  (cytosol)
   Genes: bpsa:BBU_1201

4. Anaerobic Cobalt Chelatase, EC 4.99.1.3
   Co2+ + Sirohydrochlorin ⇌ Cobalt-precorrin 2 + 2 H+  (cytosol)
   Genes: kal:KALB_1452

5. Magnesium-protoporphyrin IX chelatase, EC 6.6.1.1
   Mg + Protoporphyrin + H2O + ATP ⇌ Mg-protoporphyrin IX + ADP + Phosphate + 3 H+  (cytosol)
   Genes: stq:Spith_1491

6. FCLT, EC 4.99.1.1
   Fe2+ + Protoporphyrin ⇌ Heme + 2 H+  (cytosol)
   Genes: hpx:HMPREF0462_1092

7. Ferroxidase, Iron Ii:Oxygen Oxidoreductase, EC 1.16.3.1
   O2 + 4 H+ + 4 Fe2+ ⇌ 4 fe3 + 2 H2O  (cytosol)
   Genes: saci:Sinac_7157

8. (S)-4-Amino-5-oxopentanoate 4,5-aminomutase, EC 5.4.3.8
   L-Glutamate1-semialdehyde ⇌ 5-Aminolevulinate  (cytosol)
   Genes: hpg:HPG27_285

9. 5-Aminolevulinate hydro-lyase(adding 5-aminolevulinate and, EC 4.2.1.24
   2 5-Aminolevulinate → Porphobilinogen + 2 H2O + H+  (cytosol)
   Genes: hpv:HPV225_0179

10. (4-[2-carboxyethyl]-3-[carboxymethyl]pyrrol-2-yl)methyltransferase (hydrolysing), EC 2.5.1.61, 4.3.1.8
   H2O + 4 Porphobilinogen → 4 NH3 + Hydroxymethylbilane  (cytosol)
   Genes: heq:HPF32_0247

11. Hydroxymethylbilane hydro-lyase(cyclizing), EC 4.2.1.75
   Hydroxymethylbilane ⇌ H2O + UroporphyrinogenIII  (cytosol)
   Genes: hps:HPSH_06330

12. Uroporphyrinogen Iii Decarboxylase, EC 4.1.1.37
   UroporphyrinogenIII + 4 H+ → 4 CO2 + CoproporphyrinogenIII  (cytosol)
   Genes: hpl:HPB8_803

13. Coproporphyrinogen-Iii:S-Adenosyl-L-Methionine Oxidoreductase(Decarboxylating), EC 1.3.98.3, 1.3.99.22
   2 S-Adenosyl-L-methionine + CoproporphyrinogenIII ⇌ 2 L-Methionine + ProtoporphyrinogenIX + 2 5'-Deoxyadenosine + 2 CO2  (cytosol)
   Genes: heb:U063_0121 or hca:HPPC18_03220

Genes: hpl:HPB8_803, heb:U063_0121, hca:HPPC18_03220, hps:HPSH_06330, fpra:CG447_11805, pth:PTH_0951, bpsa:BBU_1201, kal:KALB_1452, stq:Spith_1491, hpv:HPV225_0179, hpx:HMPREF0462_1092, saci:Sinac_7157, hpg:HPG27_285, heq:HPF32_0247

Subsystem: Porphyrin and chlorophyll metabolism